Heme synthesis in Escherichia coli O26 H11 str CVM10021
Subsystem of AGORA2 Escherichia coli O26 H11 str CVM10021, a genome-scale metabolic model of Escherichia coli O26 H11 str CVM10021, version 2.01. It holds 9 reactions and 8 genes.

reaction | equation | compartment | EC | gene rule | PMID
FCLTc: Ferrochelatase, Cytosol | Fe2+ + Protoporphyrin → 2 H+ + Protoheme | cytosol | - | BC55_RS06880 | -
HEMEOS: Heme O synthase | Farnesyl diphosphate + H2O + Protoheme → Heme O + Diphosphate | cytosol | 2.5.1.- | BC55_RS22255 | -
G1SAT: glutamate-1-semialdehyde aminotransferase | L-Glutamate 1-semialdehyde ⇌ 5-Amino-4-oxopentanoate | cytosol | 5.4.3.8 | BC55_RS23555 | -
PPBNGS: Porphobilinogen Synthase | 2 5-Amino-4-oxopentanoate → 2 H2O + H+ + Porphobilinogen | cytosol | 4.2.1.24 | BC55_RS22585 | -
HMBS: Hydroxymethylbilane Synthase | H2O + 4 Porphobilinogen → Hydroxymethylbilane + 4 Ammonium | cytosol | 2.5.1.61, 4.3.1.8 | BC55_RS21515 | -
UPP3S: Uroporphyrinogen-Iii Synthase | Hydroxymethylbilane → H2O + Uroporphyrinogen III | cytosol | 4.2.1.75 | BC55_RS21510 | -
UPPDC1: Uroporphyrinogen Decarboxylase (Uroporphyrinogen Iii) | 4 H+ + Uroporphyrinogen III → 4 CO2 + Coproporphyrinogen III | cytosol | 4.1.1.37 | BC55_RS01310 | -
CPPPGO: Coproporphyrinogen Oxidase (O2 Required) | Coproporphyrinogen III + 2 H+ + O2 → 2 CO2 + 2 H2O + Protoporphyrinogen IX | cytosol | 1.3.3.3 | BC55_RS25165 | -
UPPDC2b: uroporphyrinogen decarboxylase (uroporphyrinogen I) | UroporphyrinogenI + 4 H+ → 4 CO2 + Coproporphyrinogen I | cytosol | 4.1.1.37 | BC55_RS01310 | -